Reactions with no subsystem in an organism or community that the file does not name (part 10 of 174)
Subsystem of irreversible_cochliobolus_maize_leaf_community (niazchebuet/mazie_CH), a genome-scale metabolic model of an organism or community that the file does not name. It holds 3767 reactions and 3447 genes.

695. (18 0-18 0) PA to (18 0-18 0)-DAG (MR01105[d])
   H2O + 18:0/18:0-PA -> (18:0-18:0)-DAG + Orthophosphate  (d)

696. (18 0-18 0)-PA to (18 0-18 0)-CDP-DAG (MR01204[d])
   CTP + 18:0/18:0-PA -> (18:0-18:0)-CDP-DAG + Diphosphate  (d)

697. 18 0 LPA synthesis (rev) (MR01086[d]_REV)
   C18:0-Lpa + CoA -> C18:0-Fa_CoA + Glycerol-3P  (d)

698. 18 2 LPA synthesis (fwd) (MR01087[d]_FWD)
   C18:2-Fa_CoA + Glycerol-3P -> C18:2-Lpa + CoA  (d)

699. (18 2)-LPA to (18 2-18 2)-PA (MR01093[d])
   C18:2-Fa_CoA + C18:2-Lpa -> 18:2/18:2-PA + CoA  (d)

700. (18 2-18 2) PA to (18 2-18 2)-DAG (MR01101[d])
   H2O + 18:2/18:2-PA -> (18:2-18:2)-DAG + Orthophosphate  (d)

701. (18 2-18 2)-PA to (18 2-18 2)-CDP-DAG (MR01206[d])
   CTP + 18:2/18:2-PA -> (18:2-18:2)-CDP-DAG + Diphosphate  (d)

702. 18 2 LPA synthesis (rev) (MR01087[d]_REV)
   C18:2-Lpa + CoA -> C18:2-Fa_CoA + Glycerol-3P  (d)

703. 18 3 LPA synthesis (fwd) (MR01088[d]_FWD)
   (9Z,12Z,15Z)-Octadecatrienoyl-CoA + Glycerol-3P -> C18:3-Lpa + CoA  (d)

704. 18 3 LPA synthesis (rev) (MR01088[d]_REV)
   C18:3-Lpa + CoA -> (9Z,12Z,15Z)-Octadecatrienoyl-CoA + Glycerol-3P  (d)

705. (18 3)-LPC to (18 3-18 3)-PC (MR01199[d])
   (9Z,12Z,15Z)-Octadecatrienoyl-CoA + (18:3)-LPC -> 18:3/18:3-PC + CoA  (d)

706. (16 0-16 1t)-DAG to (16 1t)-2AG and Palmitic Acid (MR01259[d])
   H2O + (16:0-16:1t)-DAG -> (16:1t)-2AG + C16:0-Ffa  (d)

707. (16 1t)-2AG to (16 1t)-1AG (MR01268[d])
   (16:1t)-2AG -> (16:1t)-1AG  (d)

708. (16 1t)-1AG to trans-9-Hexadecenoic acid (MR01274[d])
   H2O + (16:1t)-1AG -> Glycerol + C16:1T-Ffa  (d)

709. (16 0-16 0)-PG to (16 0-16 0)-DAG (MR01245[d])
   (16:0-16:0)-PG + H2O -> (16:0-16:0)-DAG + Glycerol-3P  (d)

710. (18 2-16 1t)-DAG to (16 1t)-2AG and Linoleate (MR01261[d])
   H2O + (18:2-16:1t)-DAG -> C18:2-Ffa + (16:1t)-2AG  (d)

711. (16 0-18 2)-PG to (16 0-18 3)-PG (MR01232[d])
   (16:0-18:2)-PG -> (16:0-18:3)-PG + 2 H+  (d)

712. (16 0-18 2)-PG to (16 0-18 2)-DAG (MR01242[d])
   (16:0-18:2)-PG + H2O -> Glycerol-3P + (16:0-18:2)-DAG  (d)

713. (18 3-16 1t)-DAG to (16 1t)-2AG and (9Z,12Z,15Z)-Octadecatrienoic acid (MR01262[d])
   H2O + (18:316:1t)-DAG -> (9Z,12Z,15Z)-Octadecatrienoic Acid + (16:1t)-2AG  (d)

714. (18 1-16 1t)-PG to (18 1-16 1t)-DAG (MR01247[d])
   (18:1-16:1t)-PG + H2O -> (18:1-16:1t)-DAG + Glycerol-3P  (d)

715. (18 1-16 1t)-DAG to (16 1t)-2AG and Oleic acid (MR01260[d])
   H2O + (18:1-16:1t)-DAG -> (9Z)-Octadecenoic Acid + (16:1t)-2AG  (d)

716. (16 0-18 1)-PG to (16 0-18 2)-PG (MR01230[d])
   (16:0-18:1)-PG -> (16:0-18:2)-PG + 2 H+  (d)

717. (16 0-18 1)-PG to (16 0-18 1)-DAG (MR01238[d])
   (16:0-18:1)-PG + H2O -> Glycerol-3P + (16:0-18:1)-DAG  (d)

718. (rev) (MR00509[d]_REV)
   Imidazol-5-Yl-Pyruvate + L-Alanine -> Pyruvate + His  (d)
   Genes: GRMZM2G127308 or GRMZM2G127160 or GRMZM2G127308 or GRMZM2G141810 or GRMZM2G127308 or GRMZM2G066345 or GRMZM2G127160 or GRMZM2G141810 or GRMZM2G127160 or GRMZM2G066345 or GRMZM2G141810 or GRMZM2G066345

719. (rev) (MR00060[d]_REV)
   Protein-3-Phospho-L-Histidines + Pyruvate -> Phospho-Enol-Pyruvate + Protein-Histidines  (d)
   Genes: GRMZM2G462422 or GRMZM2G007258 or GRMZM2G462422 or GRMZM2G487136 or GRMZM2G462422 or GRMZM2G326064 or GRMZM2G462422 or GRMZM2G019810 or GRMZM2G462422 or GRMZM2G058364 or GRMZM2G007258 or GRMZM2G487136 or GRMZM2G007258 or GRMZM2G326064 or GRMZM2G007258 or GRMZM2G019810 or GRMZM2G007258 or GRMZM2G058364 or GRMZM2G487136 or GRMZM2G326064 or GRMZM2G487136 or GRMZM2G019810 or GRMZM2G487136 or GRMZM2G058364 or GRMZM2G326064 or GRMZM2G019810 or GRMZM2G326064 or GRMZM2G058364 or GRMZM2G019810 or GRMZM2G058364

720. (fwd) (MR00060[d]_FWD)
   Phospho-Enol-Pyruvate + Protein-Histidines -> Protein-3-Phospho-L-Histidines + Pyruvate  (d)
   Genes: GRMZM2G462422 or GRMZM2G007258 or GRMZM2G462422 or GRMZM2G487136 or GRMZM2G462422 or GRMZM2G326064 or GRMZM2G462422 or GRMZM2G019810 or GRMZM2G462422 or GRMZM2G058364 or GRMZM2G007258 or GRMZM2G487136 or GRMZM2G007258 or GRMZM2G326064 or GRMZM2G007258 or GRMZM2G019810 or GRMZM2G007258 or GRMZM2G058364 or GRMZM2G487136 or GRMZM2G326064 or GRMZM2G487136 or GRMZM2G019810 or GRMZM2G487136 or GRMZM2G058364 or GRMZM2G326064 or GRMZM2G019810 or GRMZM2G326064 or GRMZM2G058364 or GRMZM2G019810 or GRMZM2G058364

721. (fwd) (MR00509[d]_FWD)
   Pyruvate + His -> Imidazol-5-Yl-Pyruvate + L-Alanine  (d)
   Genes: GRMZM2G127308 or GRMZM2G127160 or GRMZM2G127308 or GRMZM2G141810 or GRMZM2G127308 or GRMZM2G066345 or GRMZM2G127160 or GRMZM2G141810 or GRMZM2G127160 or GRMZM2G066345 or GRMZM2G141810 or GRMZM2G066345

722. (rev) (MR00707[d]_REV)
   Sulfurylated-Thii + L-Alanine -> Cys + Sulfur-Carrier-Proteins-Thii  (d)
   Genes: GRMZM2G322314 or GRMZM2G060470

723. MR00730[d]
   Prot-Cys + Cys -> Enzyme-S-Sulfanylcysteine + L-Alanine  (d)
   Genes: GRMZM2G322314 or GRMZM2G060470

724. (fwd) (MR00707[d]_FWD)
   Cys + Sulfur-Carrier-Proteins-Thii -> Sulfurylated-Thii + L-Alanine  (d)
   Genes: GRMZM2G322314 or GRMZM2G060470

725. (rev) (MR00709[d]_REV)
   This-Thif-Disulfides + Sulfur-Carrier-Proteins-Thii -> Thif-Proteins + This-Thii-Disulfides  (d)

726. (fwd) (MR00709[d]_FWD)
   Thif-Proteins + This-Thii-Disulfides -> This-Thif-Disulfides + Sulfur-Carrier-Proteins-Thii  (d)

727. (fwd) (MR00059[d]_FWD)
   Protein-Histidines + ATP -> Protein-Phospho-L-Histidines + ADP  (d)
   Genes: GRMZM2G155767 or hk2 or GRMZM2G155767 or GRMZM2G125943 or GRMZM2G155767 or GRMZM2G158252 or GRMZM2G155767 or GRMZM2G420801 or GRMZM2G155767 or GRMZM5G889152 or GRMZM2G155767 or phyA1 or GRMZM2G155767 or GRMZM2G075368 or GRMZM2G155767 or GRMZM2G089010 or hk2 or GRMZM2G125943 or hk2 or GRMZM2G158252 or hk2 or GRMZM2G420801 or hk2 or GRMZM5G889152 or hk2 or phyA1 or hk2 or GRMZM2G075368 or hk2 or GRMZM2G089010 or GRMZM2G125943 or GRMZM2G158252 or GRMZM2G125943 or GRMZM2G420801 or GRMZM2G125943 or GRMZM5G889152 or GRMZM2G125943 or phyA1 or GRMZM2G125943 or GRMZM2G075368 or GRMZM2G125943 or GRMZM2G089010 or GRMZM2G158252 or GRMZM2G420801 or GRMZM2G158252 or GRMZM5G889152 or GRMZM2G158252 or phyA1 or GRMZM2G158252 or GRMZM2G075368 or GRMZM2G158252 or GRMZM2G089010 or GRMZM2G420801 or GRMZM5G889152 or GRMZM2G420801 or phyA1 or GRMZM2G420801 or GRMZM2G075368 or GRMZM2G420801 or GRMZM2G089010 or GRMZM5G889152 or phyA1 or GRMZM5G889152 or GRMZM2G075368 or GRMZM5G889152 or GRMZM2G089010 or phyA1 or GRMZM2G075368 or phyA1 or GRMZM2G089010 or GRMZM2G075368 or GRMZM2G089010

728. (rev) (MR00059[d]_REV)
   Protein-Phospho-L-Histidines + ADP -> Protein-Histidines + ATP  (d)
   Genes: GRMZM2G155767 or hk2 or GRMZM2G155767 or GRMZM2G125943 or GRMZM2G155767 or GRMZM2G158252 or GRMZM2G155767 or GRMZM2G420801 or GRMZM2G155767 or GRMZM5G889152 or GRMZM2G155767 or phyA1 or GRMZM2G155767 or GRMZM2G075368 or GRMZM2G155767 or GRMZM2G089010 or hk2 or GRMZM2G125943 or hk2 or GRMZM2G158252 or hk2 or GRMZM2G420801 or hk2 or GRMZM5G889152 or hk2 or phyA1 or hk2 or GRMZM2G075368 or hk2 or GRMZM2G089010 or GRMZM2G125943 or GRMZM2G158252 or GRMZM2G125943 or GRMZM2G420801 or GRMZM2G125943 or GRMZM5G889152 or GRMZM2G125943 or phyA1 or GRMZM2G125943 or GRMZM2G075368 or GRMZM2G125943 or GRMZM2G089010 or GRMZM2G158252 or GRMZM2G420801 or GRMZM2G158252 or GRMZM5G889152 or GRMZM2G158252 or phyA1 or GRMZM2G158252 or GRMZM2G075368 or GRMZM2G158252 or GRMZM2G089010 or GRMZM2G420801 or GRMZM5G889152 or GRMZM2G420801 or phyA1 or GRMZM2G420801 or GRMZM2G075368 or GRMZM2G420801 or GRMZM2G089010 or GRMZM5G889152 or phyA1 or GRMZM5G889152 or GRMZM2G075368 or GRMZM5G889152 or GRMZM2G089010 or phyA1 or GRMZM2G075368 or phyA1 or GRMZM2G089010 or GRMZM2G075368 or GRMZM2G089010

729. (fwd) (MR00275[d]_FWD)
   H+ + NADPH + 3-Oxo-Cis-D9-Hexadecenoyl-Acps -> 3-Hydroxy-Cis-D9-Hexaecenoyl-Acps + NADP  (d)
   Genes: GRMZM2G099696 or GRMZM5G853065 or GRMZM2G099696 or GRMZM2G141256 or GRMZM2G099696 or GRMZM2G043602 or GRMZM2G099696 or GRMZM2G351023 or GRMZM5G853065 or GRMZM2G141256 or GRMZM5G853065 or GRMZM2G043602 or GRMZM5G853065 or GRMZM2G351023 or GRMZM2G141256 or GRMZM2G043602 or GRMZM2G141256 or GRMZM2G351023 or GRMZM2G043602 or GRMZM2G351023

730. (rev) (MR00275[d]_REV)
   3-Hydroxy-Cis-D9-Hexaecenoyl-Acps + NADP -> H+ + NADPH + 3-Oxo-Cis-D9-Hexadecenoyl-Acps  (d)
   Genes: GRMZM2G099696 or GRMZM5G853065 or GRMZM2G099696 or GRMZM2G141256 or GRMZM2G099696 or GRMZM2G043602 or GRMZM2G099696 or GRMZM2G351023 or GRMZM5G853065 or GRMZM2G141256 or GRMZM5G853065 or GRMZM2G043602 or GRMZM5G853065 or GRMZM2G351023 or GRMZM2G141256 or GRMZM2G043602 or GRMZM2G141256 or GRMZM2G351023 or GRMZM2G043602 or GRMZM2G351023

731. (fwd) (MR00339[d]_FWD)
   malonyl-CoA methyl ester + Malonyl-[Acyl-Carrier Protein] -> 3-Ketoglutaryl-Acp-Methyl-Ester + CO2 + CoA  (d)
   Genes: GRMZM2G003190 or GRMZM2G111677 or GRMZM2G003190 or GRMZM2G022563 or GRMZM2G111677 or GRMZM2G022563

732. (rev) (MR00339[d]_REV)
   3-Ketoglutaryl-Acp-Methyl-Ester + CO2 + CoA -> malonyl-CoA methyl ester + Malonyl-[Acyl-Carrier Protein]  (d)
   Genes: GRMZM2G003190 or GRMZM2G111677 or GRMZM2G003190 or GRMZM2G022563 or GRMZM2G111677 or GRMZM2G022563

733. (fwd) (MR00342[d]_FWD)
   Malonyl-[Acyl-Carrier Protein] + Glutaryl-Acp-Methyl-Esters -> 3-Ketopimeloyl-Acp-Methyl-Esters + Acp + CO2  (d)
   Genes: GRMZM2G003190 or fae2 or GRMZM2G003190 or GRMZM2G111677 or GRMZM2G003190 or GRMZM2G104626 or GRMZM2G003190 or GRMZM2G060481 or GRMZM2G003190 or GRMZM2G393897 or GRMZM2G003190 or GRMZM2G108894 or GRMZM2G003190 or GRMZM2G135498 or GRMZM2G003190 or GRMZM2G477683 or GRMZM2G003190 or GRMZM2G409312 or GRMZM2G003190 or GRMZM2G022563 or GRMZM2G003190 or GRMZM2G149636 or GRMZM2G003190 or GRMZM2G003138 or GRMZM2G003190 or GRMZM2G063024 or GRMZM2G003190 or GRMZM2G380650 or GRMZM2G003190 or GRMZM2G167438 or fae2 or GRMZM2G111677 or fae2 or GRMZM2G104626 or fae2 or GRMZM2G060481 or fae2 or GRMZM2G393897 or fae2 or GRMZM2G108894 or fae2 or GRMZM2G135498 or fae2 or GRMZM2G477683 or fae2 or GRMZM2G409312 or fae2 or GRMZM2G022563 or fae2 or GRMZM2G149636 or fae2 or GRMZM2G003138 or fae2 or GRMZM2G063024 or fae2 or GRMZM2G380650 or fae2 or GRMZM2G167438 or GRMZM2G111677 or GRMZM2G104626 or GRMZM2G111677 or GRMZM2G060481 or GRMZM2G111677 or GRMZM2G393897 or GRMZM2G111677 or GRMZM2G108894 or GRMZM2G111677 or GRMZM2G135498 or GRMZM2G111677 or GRMZM2G477683 or GRMZM2G111677 or GRMZM2G409312 or GRMZM2G111677 or GRMZM2G022563 or GRMZM2G111677 or GRMZM2G149636 or GRMZM2G111677 or GRMZM2G003138 or GRMZM2G111677 or GRMZM2G063024 or GRMZM2G111677 or GRMZM2G380650 or GRMZM2G111677 or GRMZM2G167438 or GRMZM2G104626 or GRMZM2G060481 or GRMZM2G104626 or GRMZM2G393897 or GRMZM2G104626 or GRMZM2G108894 or GRMZM2G104626 or GRMZM2G135498 or GRMZM2G104626 or GRMZM2G477683 or GRMZM2G104626 or GRMZM2G409312 or GRMZM2G104626 or GRMZM2G022563 or GRMZM2G104626 or GRMZM2G149636 or GRMZM2G104626 or GRMZM2G003138 or GRMZM2G104626 or GRMZM2G063024 or GRMZM2G104626 or GRMZM2G380650 or GRMZM2G104626 or GRMZM2G167438 or GRMZM2G060481 or GRMZM2G393897 or GRMZM2G060481 or GRMZM2G108894 or GRMZM2G060481 or GRMZM2G135498 or GRMZM2G060481 or GRMZM2G477683 or GRMZM2G060481 or GRMZM2G409312 or GRMZM2G060481 or GRMZM2G022563 or GRMZM2G060481 or GRMZM2G149636 or GRMZM2G060481 or GRMZM2G003138 or GRMZM2G060481 or GRMZM2G063024 or GRMZM2G060481 or GRMZM2G380650 or GRMZM2G060481 or GRMZM2G167438 or GRMZM2G393897 or GRMZM2G108894 or GRMZM2G393897 or GRMZM2G135498 or GRMZM2G393897 or GRMZM2G477683 or GRMZM2G393897 or GRMZM2G409312 or GRMZM2G393897 or GRMZM2G022563 or GRMZM2G393897 or GRMZM2G149636 or GRMZM2G393897 or GRMZM2G003138 or GRMZM2G393897 or GRMZM2G063024 or GRMZM2G393897 or GRMZM2G380650 or GRMZM2G393897 or GRMZM2G167438 or GRMZM2G108894 or GRMZM2G135498 or GRMZM2G108894 or GRMZM2G477683 or GRMZM2G108894 or GRMZM2G409312 or GRMZM2G108894 or GRMZM2G022563 or GRMZM2G108894 or GRMZM2G149636 or GRMZM2G108894 or GRMZM2G003138 or GRMZM2G108894 or GRMZM2G063024 or GRMZM2G108894 or GRMZM2G380650 or GRMZM2G108894 or GRMZM2G167438 or GRMZM2G135498 or GRMZM2G477683 or GRMZM2G135498 or GRMZM2G409312 or GRMZM2G135498 or GRMZM2G022563 or GRMZM2G135498 or GRMZM2G149636 or GRMZM2G135498 or GRMZM2G003138 or GRMZM2G135498 or GRMZM2G063024 or GRMZM2G135498 or GRMZM2G380650 or GRMZM2G135498 or GRMZM2G167438 or GRMZM2G477683 or GRMZM2G409312 or GRMZM2G477683 or GRMZM2G022563 or GRMZM2G477683 or GRMZM2G149636 or GRMZM2G477683 or GRMZM2G003138 or GRMZM2G477683 or GRMZM2G063024 or GRMZM2G477683 or GRMZM2G380650 or GRMZM2G477683 or GRMZM2G167438 or GRMZM2G409312 or GRMZM2G022563 or GRMZM2G409312 or GRMZM2G149636 or GRMZM2G409312 or GRMZM2G003138 or GRMZM2G409312 or GRMZM2G063024 or GRMZM2G409312 or GRMZM2G380650 or GRMZM2G409312 or GRMZM2G167438 or GRMZM2G022563 or GRMZM2G149636 or GRMZM2G022563 or GRMZM2G003138 or GRMZM2G022563 or GRMZM2G063024 or GRMZM2G022563 or GRMZM2G380650 or GRMZM2G022563 or GRMZM2G167438 or GRMZM2G149636 or GRMZM2G003138 or GRMZM2G149636 or GRMZM2G063024 or GRMZM2G149636 or GRMZM2G380650 or GRMZM2G149636 or GRMZM2G167438 or GRMZM2G003138 or GRMZM2G063024 or GRMZM2G003138 or GRMZM2G380650 or GRMZM2G003138 or GRMZM2G167438 or GRMZM2G063024 or GRMZM2G380650 or GRMZM2G063024 or GRMZM2G167438 or GRMZM2G380650 or GRMZM2G167438

734. (fwd) (MR00343[d]_FWD)
   H+ + NADPH + 3-Ketopimeloyl-Acp-Methyl-Esters -> 3-Hydroxypimeloyl-Acp-Methyl-Esters + NADP  (d)
   Genes: GRMZM2G099696 or GRMZM5G853065 or GRMZM2G099696 or GRMZM2G141256 or GRMZM2G099696 or GRMZM2G043602 or GRMZM2G099696 or GRMZM2G351023 or GRMZM5G853065 or GRMZM2G141256 or GRMZM5G853065 or GRMZM2G043602 or GRMZM5G853065 or GRMZM2G351023 or GRMZM2G141256 or GRMZM2G043602 or GRMZM2G141256 or GRMZM2G351023 or GRMZM2G043602 or GRMZM2G351023

735. (rev) (MR00343[d]_REV)
   3-Hydroxypimeloyl-Acp-Methyl-Esters + NADP -> H+ + NADPH + 3-Ketopimeloyl-Acp-Methyl-Esters  (d)
   Genes: GRMZM2G099696 or GRMZM5G853065 or GRMZM2G099696 or GRMZM2G141256 or GRMZM2G099696 or GRMZM2G043602 or GRMZM2G099696 or GRMZM2G351023 or GRMZM5G853065 or GRMZM2G141256 or GRMZM5G853065 or GRMZM2G043602 or GRMZM5G853065 or GRMZM2G351023 or GRMZM2G141256 or GRMZM2G043602 or GRMZM2G141256 or GRMZM2G351023 or GRMZM2G043602 or GRMZM2G351023

736. (fwd) (MR00769[d]_FWD)
   Cis-Delta17-C36-Acps + Malonyl-[Acyl-Carrier Protein] -> Holo-Acp-Synthases + Cis-Delta19-3-Oxo-C38-Acps + CO2  (d)
   Genes: GRMZM2G003190 or GRMZM2G012863 or GRMZM2G003190 or GRMZM2G168956 or GRMZM2G003190 or fae2 or GRMZM2G003190 or GRMZM2G111677 or GRMZM2G003190 or GRMZM5G854500 or GRMZM2G003190 or GRMZM2G151476 or GRMZM2G003190 or GRMZM2G152105 or GRMZM2G003190 or GRMZM2G104626 or GRMZM2G003190 or AC233893.1_FGP003 or GRMZM2G003190 or GRMZM2G036411 or GRMZM2G003190 or GRMZM2G060481 or GRMZM2G003190 or GRMZM2G393897 or GRMZM2G003190 or GRMZM2G108894 or GRMZM2G003190 or GRMZM2G072205 or GRMZM2G003190 or GRMZM2G135498 or GRMZM2G003190 or GRMZM2G168304 or GRMZM2G003190 or GRMZM2G160417 or GRMZM2G003190 or GRMZM2G156620 or GRMZM2G003190 or GRMZM2G477683 or GRMZM2G003190 or GRMZM2G007757 or GRMZM2G003190 or GRMZM2G569948 or GRMZM2G003190 or GRMZM5G894016 or GRMZM2G003190 or GRMZM2G003501 or GRMZM2G003190 or GRMZM2G062718 or GRMZM2G003190 or GRMZM2G409312 or GRMZM2G003190 or GRMZM2G022563 or GRMZM2G003190 or GRMZM2G124335 or GRMZM2G003190 or GRMZM2G445602 or GRMZM2G003190 or GRMZM2G164974 or GRMZM2G003190 or GRMZM2G149636 or GRMZM2G003190 or GRMZM2G003138 or GRMZM2G003190 or GRMZM2G063024 or GRMZM2G003190 or GRMZM2G380650 or GRMZM2G003190 or GRMZM2G167438 or GRMZM2G012863 or GRMZM2G168956 or GRMZM2G012863 or fae2 or GRMZM2G012863 or GRMZM2G111677 or GRMZM2G012863 or GRMZM5G854500 or GRMZM2G012863 or GRMZM2G151476 or GRMZM2G012863 or GRMZM2G152105 or GRMZM2G012863 or GRMZM2G104626 or GRMZM2G012863 or AC233893.1_FGP003 or GRMZM2G012863 or GRMZM2G036411 or GRMZM2G012863 or GRMZM2G060481 or GRMZM2G012863 or GRMZM2G393897 or GRMZM2G012863 or GRMZM2G108894 or GRMZM2G012863 or GRMZM2G072205 or GRMZM2G012863 or GRMZM2G135498 or GRMZM2G012863 or GRMZM2G168304 or GRMZM2G012863 or GRMZM2G160417 or GRMZM2G012863 or GRMZM2G156620 or GRMZM2G012863 or GRMZM2G477683 or GRMZM2G012863 or GRMZM2G007757 or GRMZM2G012863 or GRMZM2G569948 or GRMZM2G012863 or GRMZM5G894016 or GRMZM2G012863 or GRMZM2G003501 or GRMZM2G012863 or GRMZM2G062718 or GRMZM2G012863 or GRMZM2G409312 or GRMZM2G012863 or GRMZM2G022563 or GRMZM2G012863 or GRMZM2G124335 or GRMZM2G012863 or GRMZM2G445602 or GRMZM2G012863 or GRMZM2G164974 or GRMZM2G012863 or GRMZM2G149636 or GRMZM2G012863 or GRMZM2G003138 or GRMZM2G012863 or GRMZM2G063024 or GRMZM2G012863 or GRMZM2G380650 or GRMZM2G012863 or GRMZM2G167438 or GRMZM2G168956 or fae2 or GRMZM2G168956 or GRMZM2G111677 or GRMZM2G168956 or GRMZM5G854500 or GRMZM2G168956 or GRMZM2G151476 or GRMZM2G168956 or GRMZM2G152105 or GRMZM2G168956 or GRMZM2G104626 or GRMZM2G168956 or AC233893.1_FGP003 or GRMZM2G168956 or GRMZM2G036411 or GRMZM2G168956 or GRMZM2G060481 or GRMZM2G168956 or GRMZM2G393897 or GRMZM2G168956 or GRMZM2G108894 or GRMZM2G168956 or GRMZM2G072205 or GRMZM2G168956 or GRMZM2G135498 or GRMZM2G168956 or GRMZM2G168304 or GRMZM2G168956 or GRMZM2G160417 or GRMZM2G168956 or GRMZM2G156620 or GRMZM2G168956 or GRMZM2G477683 or GRMZM2G168956 or GRMZM2G007757 or GRMZM2G168956 or GRMZM2G569948 or GRMZM2G168956 or GRMZM5G894016 or GRMZM2G168956 or GRMZM2G003501 or GRMZM2G168956 or GRMZM2G062718 or GRMZM2G168956 or GRMZM2G409312 or GRMZM2G168956 or GRMZM2G022563 or GRMZM2G168956 or GRMZM2G124335 or GRMZM2G168956 or GRMZM2G445602 or GRMZM2G168956 or GRMZM2G164974 or GRMZM2G168956 or GRMZM2G149636 or GRMZM2G168956 or GRMZM2G003138 or GRMZM2G168956 or GRMZM2G063024 or GRMZM2G168956 or GRMZM2G380650 or GRMZM2G168956 or GRMZM2G167438 or fae2 or GRMZM2G111677 or fae2 or GRMZM5G854500 or fae2 or GRMZM2G151476 or fae2 or GRMZM2G152105 or fae2 or GRMZM2G104626 or fae2 or AC233893.1_FGP003 or fae2 or GRMZM2G036411 or fae2 or GRMZM2G060481 or fae2 or GRMZM2G393897 or fae2 or GRMZM2G108894 or fae2 or GRMZM2G072205 or fae2 or GRMZM2G135498 or fae2 or GRMZM2G168304 or fae2 or GRMZM2G160417 or fae2 or GRMZM2G156620 or fae2 or GRMZM2G477683 or fae2 or GRMZM2G007757 or fae2 or GRMZM2G569948 or fae2 or GRMZM5G894016 or fae2 or GRMZM2G003501 or fae2 or GRMZM2G062718 or fae2 or GRMZM2G409312 or fae2 or GRMZM2G022563 or fae2 or GRMZM2G124335 or fae2 or GRMZM2G445602 or fae2 or GRMZM2G164974 or fae2 or GRMZM2G149636 or fae2 or GRMZM2G003138 or fae2 or GRMZM2G063024 or fae2 or GRMZM2G380650 or fae2 or GRMZM2G167438 or GRMZM2G111677 or GRMZM5G854500 or GRMZM2G111677 or GRMZM2G151476 or GRMZM2G111677 or GRMZM2G152105 or GRMZM2G111677 or GRMZM2G104626 or GRMZM2G111677 or AC233893.1_FGP003 or GRMZM2G111677 or GRMZM2G036411 or GRMZM2G111677 or GRMZM2G060481 or GRMZM2G111677 or GRMZM2G393897 or GRMZM2G111677 or GRMZM2G108894 or GRMZM2G111677 or GRMZM2G072205 or GRMZM2G111677 or GRMZM2G135498 or GRMZM2G111677 or GRMZM2G168304 or GRMZM2G111677 or GRMZM2G160417 or GRMZM2G111677 or GRMZM2G156620 or GRMZM2G111677 or GRMZM2G477683 or GRMZM2G111677 or GRMZM2G007757 or GRMZM2G111677 or GRMZM2G569948 or GRMZM2G111677 or GRMZM5G894016 or GRMZM2G111677 or GRMZM2G003501 or GRMZM2G111677 or GRMZM2G062718 or GRMZM2G111677 or GRMZM2G409312 or GRMZM2G111677 or GRMZM2G022563 or GRMZM2G111677 or GRMZM2G124335 or GRMZM2G111677 or GRMZM2G445602 or GRMZM2G111677 or GRMZM2G164974 or GRMZM2G111677 or GRMZM2G149636 or GRMZM2G111677 or GRMZM2G003138 or GRMZM2G111677 or GRMZM2G063024 or GRMZM2G111677 or GRMZM2G380650 or GRMZM2G111677 or GRMZM2G167438 or GRMZM5G854500 or GRMZM2G151476 or GRMZM5G854500 or GRMZM2G152105 or GRMZM5G854500 or GRMZM2G104626 or GRMZM5G854500 or AC233893.1_FGP003 or GRMZM5G854500 or GRMZM2G036411 or GRMZM5G854500 or GRMZM2G060481 or GRMZM5G854500 or GRMZM2G393897 or GRMZM5G854500 or GRMZM2G108894 or GRMZM5G854500 or GRMZM2G072205 or GRMZM5G854500 or GRMZM2G135498 or GRMZM5G854500 or GRMZM2G168304 or GRMZM5G854500 or GRMZM2G160417 or GRMZM5G854500 or GRMZM2G156620 or GRMZM5G854500 or GRMZM2G477683 or GRMZM5G854500 or GRMZM2G007757 or GRMZM5G854500 or GRMZM2G569948 or GRMZM5G854500 or GRMZM5G894016 or GRMZM5G854500 or GRMZM2G003501 or GRMZM5G854500 or GRMZM2G062718 or GRMZM5G854500 or GRMZM2G409312 or GRMZM5G854500 or GRMZM2G022563 or GRMZM5G854500 or GRMZM2G124335 or GRMZM5G854500 or GRMZM2G445602 or GRMZM5G854500 or GRMZM2G164974 or GRMZM5G854500 or GRMZM2G149636 or GRMZM5G854500 or GRMZM2G003138 or GRMZM5G854500 or GRMZM2G063024 or GRMZM5G854500 or GRMZM2G380650 or GRMZM5G854500 or GRMZM2G167438 or GRMZM2G151476 or GRMZM2G152105 or GRMZM2G151476 or GRMZM2G104626 or GRMZM2G151476 or AC233893.1_FGP003 or GRMZM2G151476 or GRMZM2G036411 or GRMZM2G151476 or GRMZM2G060481 or GRMZM2G151476 or GRMZM2G393897 or GRMZM2G151476 or GRMZM2G108894 or GRMZM2G151476 or GRMZM2G072205 or GRMZM2G151476 or GRMZM2G135498 or GRMZM2G151476 or GRMZM2G168304 or GRMZM2G151476 or GRMZM2G160417 or GRMZM2G151476 or GRMZM2G156620 or GRMZM2G151476 or GRMZM2G477683 or GRMZM2G151476 or GRMZM2G007757 or GRMZM2G151476 or GRMZM2G569948 or GRMZM2G151476 or GRMZM5G894016 or GRMZM2G151476 or GRMZM2G003501 or GRMZM2G151476 or GRMZM2G062718 or GRMZM2G151476 or GRMZM2G409312 or GRMZM2G151476 or GRMZM2G022563 or GRMZM2G151476 or GRMZM2G124335 or GRMZM2G151476 or GRMZM2G445602 or GRMZM2G151476 or GRMZM2G164974 or GRMZM2G151476 or GRMZM2G149636 or GRMZM2G151476 or GRMZM2G003138 or GRMZM2G151476 or GRMZM2G063024 or GRMZM2G151476 or GRMZM2G380650 or GRMZM2G151476 or GRMZM2G167438 or GRMZM2G152105 or GRMZM2G104626 or GRMZM2G152105 or AC233893.1_FGP003 or GRMZM2G152105 or GRMZM2G036411 or GRMZM2G152105 or GRMZM2G060481 or GRMZM2G152105 or GRMZM2G393897 or GRMZM2G152105 or GRMZM2G108894 or GRMZM2G152105 or GRMZM2G072205 or GRMZM2G152105 or GRMZM2G135498 or GRMZM2G152105 or GRMZM2G168304 or GRMZM2G152105 or GRMZM2G160417 or GRMZM2G152105 or GRMZM2G156620 or GRMZM2G152105 or GRMZM2G477683 or GRMZM2G152105 or GRMZM2G007757 or GRMZM2G152105 or GRMZM2G569948 or GRMZM2G152105 or GRMZM5G894016 or GRMZM2G152105 or GRMZM2G003501 or GRMZM2G152105 or GRMZM2G062718 or GRMZM2G152105 or GRMZM2G409312 or GRMZM2G152105 or GRMZM2G022563 or GRMZM2G152105 or GRMZM2G124335 or GRMZM2G152105 or GRMZM2G445602 or GRMZM2G152105 or GRMZM2G164974 or GRMZM2G152105 or GRMZM2G149636 or GRMZM2G152105 or GRMZM2G003138 or GRMZM2G152105 or GRMZM2G063024 or GRMZM2G152105 or GRMZM2G380650 or GRMZM2G152105 or GRMZM2G167438 or GRMZM2G104626 or AC233893.1_FGP003 or GRMZM2G104626 or GRMZM2G036411 or GRMZM2G104626 or GRMZM2G060481 or GRMZM2G104626 or GRMZM2G393897 or GRMZM2G104626 or GRMZM2G108894 or GRMZM2G104626 or GRMZM2G072205 or GRMZM2G104626 or GRMZM2G135498 or GRMZM2G104626 or GRMZM2G168304 or GRMZM2G104626 or GRMZM2G160417 or GRMZM2G104626 or GRMZM2G156620 or GRMZM2G104626 or GRMZM2G477683 or GRMZM2G104626 or GRMZM2G007757 or GRMZM2G104626 or GRMZM2G569948 or GRMZM2G104626 or GRMZM5G894016 or GRMZM2G104626 or GRMZM2G003501 or GRMZM2G104626 or GRMZM2G062718 or GRMZM2G104626 or GRMZM2G409312 or GRMZM2G104626 or GRMZM2G022563 or GRMZM2G104626 or GRMZM2G124335 or GRMZM2G104626 or GRMZM2G445602 or GRMZM2G104626 or GRMZM2G164974 or GRMZM2G104626 or GRMZM2G149636 or GRMZM2G104626 or GRMZM2G003138 or GRMZM2G104626 or GRMZM2G063024 or GRMZM2G104626 or GRMZM2G380650 or GRMZM2G104626 or GRMZM2G167438 or AC233893.1_FGP003 or GRMZM2G036411 or AC233893.1_FGP003 or GRMZM2G060481 or AC233893.1_FGP003 or GRMZM2G393897 or AC233893.1_FGP003 or GRMZM2G108894 or AC233893.1_FGP003 or GRMZM2G072205 or AC233893.1_FGP003 or GRMZM2G135498 or AC233893.1_FGP003 or GRMZM2G168304 or AC233893.1_FGP003 or GRMZM2G160417 or AC233893.1_FGP003 or GRMZM2G156620 or AC233893.1_FGP003 or GRMZM2G477683 or AC233893.1_FGP003 or GRMZM2G007757 or AC233893.1_FGP003 or GRMZM2G569948 or AC233893.1_FGP003 or GRMZM5G894016 or AC233893.1_FGP003 or GRMZM2G003501 or AC233893.1_FGP003 or GRMZM2G062718 or AC233893.1_FGP003 or GRMZM2G409312 or AC233893.1_FGP003 or GRMZM2G022563 or AC233893.1_FGP003 or GRMZM2G124335 or AC233893.1_FGP003 or GRMZM2G445602 or AC233893.1_FGP003 or GRMZM2G164974 or AC233893.1_FGP003 or GRMZM2G149636 or AC233893.1_FGP003 or GRMZM2G003138 or AC233893.1_FGP003 or GRMZM2G063024 or AC233893.1_FGP003 or GRMZM2G380650 or AC233893.1_FGP003 or GRMZM2G167438 or GRMZM2G036411 or GRMZM2G060481 or GRMZM2G036411 or GRMZM2G393897 or GRMZM2G036411 or GRMZM2G108894 or GRMZM2G036411 or GRMZM2G072205 or GRMZM2G036411 or GRMZM2G135498 or GRMZM2G036411 or GRMZM2G168304 or GRMZM2G036411 or GRMZM2G160417 or GRMZM2G036411 or GRMZM2G156620 or GRMZM2G036411 or GRMZM2G477683 or GRMZM2G036411 or GRMZM2G007757 or GRMZM2G036411 or GRMZM2G569948 or GRMZM2G036411 or GRMZM5G894016 or GRMZM2G036411 or GRMZM2G003501 or GRMZM2G036411 or GRMZM2G062718 or GRMZM2G036411 or GRMZM2G409312 or GRMZM2G036411 or GRMZM2G022563 or GRMZM2G036411 or GRMZM2G124335 or GRMZM2G036411 or GRMZM2G445602 or GRMZM2G036411 or GRMZM2G164974 or GRMZM2G036411 or GRMZM2G149636 or GRMZM2G036411 or GRMZM2G003138 or GRMZM2G036411 or GRMZM2G063024 or GRMZM2G036411 or GRMZM2G380650 or GRMZM2G036411 or GRMZM2G167438 or GRMZM2G060481 or GRMZM2G393897 or GRMZM2G060481 or GRMZM2G108894 or GRMZM2G060481 or GRMZM2G072205 or GRMZM2G060481 or GRMZM2G135498 or GRMZM2G060481 or GRMZM2G168304 or GRMZM2G060481 or GRMZM2G160417 or GRMZM2G060481 or GRMZM2G156620 or GRMZM2G060481 or GRMZM2G477683 or GRMZM2G060481 or GRMZM2G007757 or GRMZM2G060481 or GRMZM2G569948 or GRMZM2G060481 or GRMZM5G894016 or GRMZM2G060481 or GRMZM2G003501 or GRMZM2G060481 or GRMZM2G062718 or GRMZM2G060481 or GRMZM2G409312 or GRMZM2G060481 or GRMZM2G022563 or GRMZM2G060481 or GRMZM2G124335 or GRMZM2G060481 or GRMZM2G445602 or GRMZM2G060481 or GRMZM2G164974 or GRMZM2G060481 or GRMZM2G149636 or GRMZM2G060481 or GRMZM2G003138 or GRMZM2G060481 or GRMZM2G063024 or GRMZM2G060481 or GRMZM2G380650 or GRMZM2G060481 or GRMZM2G167438 or GRMZM2G393897 or GRMZM2G108894 or GRMZM2G393897 or GRMZM2G072205 or GRMZM2G393897 or GRMZM2G135498 or GRMZM2G393897 or GRMZM2G168304 or GRMZM2G393897 or GRMZM2G160417 or GRMZM2G393897 or GRMZM2G156620 or GRMZM2G393897 or GRMZM2G477683 or GRMZM2G393897 or GRMZM2G007757 or GRMZM2G393897 or GRMZM2G569948 or GRMZM2G393897 or GRMZM5G894016 or GRMZM2G393897 or GRMZM2G003501 or GRMZM2G393897 or GRMZM2G062718 or GRMZM2G393897 or GRMZM2G409312 or GRMZM2G393897 or GRMZM2G022563 or GRMZM2G393897 or GRMZM2G124335 or GRMZM2G393897 or GRMZM2G445602 or GRMZM2G393897 or GRMZM2G164974 or GRMZM2G393897 or GRMZM2G149636 or GRMZM2G393897 or GRMZM2G003138 or GRMZM2G393897 or GRMZM2G063024 or GRMZM2G393897 or GRMZM2G380650 or GRMZM2G393897 or GRMZM2G167438 or GRMZM2G108894 or GRMZM2G072205 or GRMZM2G108894 or GRMZM2G135498 or GRMZM2G108894 or GRMZM2G168304 or GRMZM2G108894 or GRMZM2G160417 or GRMZM2G108894 or GRMZM2G156620 or GRMZM2G108894 or GRMZM2G477683 or GRMZM2G108894 or GRMZM2G007757 or GRMZM2G108894 or GRMZM2G569948 or GRMZM2G108894 or GRMZM5G894016 or GRMZM2G108894 or GRMZM2G003501 or GRMZM2G108894 or GRMZM2G062718 or GRMZM2G108894 or GRMZM2G409312 or GRMZM2G108894 or GRMZM2G022563 or GRMZM2G108894 or GRMZM2G124335 or GRMZM2G108894 or GRMZM2G445602 or GRMZM2G108894 or GRMZM2G164974 or GRMZM2G108894 or GRMZM2G149636 or GRMZM2G108894 or GRMZM2G003138 or GRMZM2G108894 or GRMZM2G063024 or GRMZM2G108894 or GRMZM2G380650 or GRMZM2G108894 or GRMZM2G167438 or GRMZM2G072205 or GRMZM2G135498 or GRMZM2G072205 or GRMZM2G168304 or GRMZM2G072205 or GRMZM2G160417 or GRMZM2G072205 or GRMZM2G156620 or GRMZM2G072205 or GRMZM2G477683 or GRMZM2G072205 or GRMZM2G007757 or GRMZM2G072205 or GRMZM2G569948 or GRMZM2G072205 or GRMZM5G894016 or GRMZM2G072205 or GRMZM2G003501 or GRMZM2G072205 or GRMZM2G062718 or GRMZM2G072205 or GRMZM2G409312 or GRMZM2G072205 or GRMZM2G022563 or GRMZM2G072205 or GRMZM2G124335 or GRMZM2G072205 or GRMZM2G445602 or GRMZM2G072205 or GRMZM2G164974 or GRMZM2G072205 or GRMZM2G149636 or GRMZM2G072205 or GRMZM2G003138 or GRMZM2G072205 or GRMZM2G063024 or GRMZM2G072205 or GRMZM2G380650 or GRMZM2G072205 or GRMZM2G167438 or GRMZM2G135498 or GRMZM2G168304 or GRMZM2G135498 or GRMZM2G160417 or GRMZM2G135498 or GRMZM2G156620 or GRMZM2G135498 or GRMZM2G477683 or GRMZM2G135498 or GRMZM2G007757 or GRMZM2G135498 or GRMZM2G569948 or GRMZM2G135498 or GRMZM5G894016 or GRMZM2G135498 or GRMZM2G003501 or GRMZM2G135498 or GRMZM2G062718 or GRMZM2G135498 or GRMZM2G409312 or GRMZM2G135498 or GRMZM2G022563 or GRMZM2G135498 or GRMZM2G124335 or GRMZM2G135498 or GRMZM2G445602 or GRMZM2G135498 or GRMZM2G164974 or GRMZM2G135498 or GRMZM2G149636 or GRMZM2G135498 or GRMZM2G003138 or GRMZM2G135498 or GRMZM2G063024 or GRMZM2G135498 or GRMZM2G380650 or GRMZM2G135498 or GRMZM2G167438 or GRMZM2G168304 or GRMZM2G160417 or GRMZM2G168304 or GRMZM2G156620 or GRMZM2G168304 or GRMZM2G477683 or GRMZM2G168304 or GRMZM2G007757 or GRMZM2G168304 or GRMZM2G569948 or GRMZM2G168304 or GRMZM5G894016 or GRMZM2G168304 or GRMZM2G003501 or GRMZM2G168304 or GRMZM2G062718 or GRMZM2G168304 or GRMZM2G409312 or GRMZM2G168304 or GRMZM2G022563 or GRMZM2G168304 or GRMZM2G124335 or GRMZM2G168304 or GRMZM2G445602 or GRMZM2G168304 or GRMZM2G164974 or GRMZM2G168304 or GRMZM2G149636 or GRMZM2G168304 or GRMZM2G003138 or GRMZM2G168304 or GRMZM2G063024 or GRMZM2G168304 or GRMZM2G380650 or GRMZM2G168304 or GRMZM2G167438 or GRMZM2G160417 or GRMZM2G156620 or GRMZM2G160417 or GRMZM2G477683 or GRMZM2G160417 or GRMZM2G007757 or GRMZM2G160417 or GRMZM2G569948 or GRMZM2G160417 or GRMZM5G894016 or GRMZM2G160417 or GRMZM2G003501 or GRMZM2G160417 or GRMZM2G062718 or GRMZM2G160417 or GRMZM2G409312 or GRMZM2G160417 or GRMZM2G022563 or GRMZM2G160417 or GRMZM2G124335 or GRMZM2G160417 or GRMZM2G445602 or GRMZM2G160417 or GRMZM2G164974 or GRMZM2G160417 or GRMZM2G149636 or GRMZM2G160417 or GRMZM2G003138 or GRMZM2G160417 or GRMZM2G063024 or GRMZM2G160417 or GRMZM2G380650 or GRMZM2G160417 or GRMZM2G167438 or GRMZM2G156620 or GRMZM2G477683 or GRMZM2G156620 or GRMZM2G007757 or GRMZM2G156620 or GRMZM2G569948 or GRMZM2G156620 or GRMZM5G894016 or GRMZM2G156620 or GRMZM2G003501 or GRMZM2G156620 or GRMZM2G062718 or GRMZM2G156620 or GRMZM2G409312 or GRMZM2G156620 or GRMZM2G022563 or GRMZM2G156620 or GRMZM2G124335 or GRMZM2G156620 or GRMZM2G445602 or GRMZM2G156620 or GRMZM2G164974 or GRMZM2G156620 or GRMZM2G149636 or GRMZM2G156620 or GRMZM2G003138 or GRMZM2G156620 or GRMZM2G063024 or GRMZM2G156620 or GRMZM2G380650 or GRMZM2G156620 or GRMZM2G167438 or GRMZM2G477683 or GRMZM2G007757 or GRMZM2G477683 or GRMZM2G569948 or GRMZM2G477683 or GRMZM5G894016 or GRMZM2G477683 or GRMZM2G003501 or GRMZM2G477683 or GRMZM2G062718 or GRMZM2G477683 or GRMZM2G409312 or GRMZM2G477683 or GRMZM2G022563 or GRMZM2G477683 or GRMZM2G124335 or GRMZM2G477683 or GRMZM2G445602 or GRMZM2G477683 or GRMZM2G164974 or GRMZM2G477683 or GRMZM2G149636 or GRMZM2G477683 or GRMZM2G003138 or GRMZM2G477683 or GRMZM2G063024 or GRMZM2G477683 or GRMZM2G380650 or GRMZM2G477683 or GRMZM2G167438 or GRMZM2G007757 or GRMZM2G569948 or GRMZM2G007757 or GRMZM5G894016 or GRMZM2G007757 or GRMZM2G003501 or GRMZM2G007757 or GRMZM2G062718 or GRMZM2G007757 or GRMZM2G409312 or GRMZM2G007757 or GRMZM2G022563 or GRMZM2G007757 or GRMZM2G124335 or GRMZM2G007757 or GRMZM2G445602 or GRMZM2G007757 or GRMZM2G164974 or GRMZM2G007757 or GRMZM2G149636 or GRMZM2G007757 or GRMZM2G003138 or GRMZM2G007757 or GRMZM2G063024 or GRMZM2G007757 or GRMZM2G380650 or GRMZM2G007757 or GRMZM2G167438 or GRMZM2G569948 or GRMZM5G894016 or GRMZM2G569948 or GRMZM2G003501 or GRMZM2G569948 or GRMZM2G062718 or GRMZM2G569948 or GRMZM2G409312 or GRMZM2G569948 or GRMZM2G022563 or GRMZM2G569948 or GRMZM2G124335 or GRMZM2G569948 or GRMZM2G445602 or GRMZM2G569948 or GRMZM2G164974 or GRMZM2G569948 or GRMZM2G149636 or GRMZM2G569948 or GRMZM2G003138 or GRMZM2G569948 or GRMZM2G063024 or GRMZM2G569948 or GRMZM2G380650 or GRMZM2G569948 or GRMZM2G167438 or GRMZM5G894016 or GRMZM2G003501 or GRMZM5G894016 or GRMZM2G062718 or GRMZM5G894016 or GRMZM2G409312 or GRMZM5G894016 or GRMZM2G022563 or GRMZM5G894016 or GRMZM2G124335 or GRMZM5G894016 or GRMZM2G445602 or GRMZM5G894016 or GRMZM2G164974 or GRMZM5G894016 or GRMZM2G149636 or GRMZM5G894016 or GRMZM2G003138 or GRMZM5G894016 or GRMZM2G063024 or GRMZM5G894016 or GRMZM2G380650 or GRMZM5G894016 or GRMZM2G167438 or GRMZM2G003501 or GRMZM2G062718 or GRMZM2G003501 or GRMZM2G409312 or GRMZM2G003501 or GRMZM2G022563 or GRMZM2G003501 or GRMZM2G124335 or GRMZM2G003501 or GRMZM2G445602 or GRMZM2G003501 or GRMZM2G164974 or GRMZM2G003501 or GRMZM2G149636 or GRMZM2G003501 or GRMZM2G003138 or GRMZM2G003501 or GRMZM2G063024 or GRMZM2G003501 or GRMZM2G380650 or GRMZM2G003501 or GRMZM2G167438 or GRMZM2G062718 or GRMZM2G409312 or GRMZM2G062718 or GRMZM2G022563 or GRMZM2G062718 or GRMZM2G124335 or GRMZM2G062718 or GRMZM2G445602 or GRMZM2G062718 or GRMZM2G164974 or GRMZM2G062718 or GRMZM2G149636 or GRMZM2G062718 or GRMZM2G003138 or GRMZM2G062718 or GRMZM2G063024 or GRMZM2G062718 or GRMZM2G380650 or GRMZM2G062718 or GRMZM2G167438 or GRMZM2G409312 or GRMZM2G022563 or GRMZM2G409312 or GRMZM2G124335 or GRMZM2G409312 or GRMZM2G445602 or GRMZM2G409312 or GRMZM2G164974 or GRMZM2G409312 or GRMZM2G149636 or GRMZM2G409312 or GRMZM2G003138 or GRMZM2G409312 or GRMZM2G063024 or GRMZM2G409312 or GRMZM2G380650 or GRMZM2G409312 or GRMZM2G167438 or GRMZM2G022563 or GRMZM2G124335 or GRMZM2G022563 or GRMZM2G445602 or GRMZM2G022563 or GRMZM2G164974 or GRMZM2G022563 or GRMZM2G149636 or GRMZM2G022563 or GRMZM2G003138 or GRMZM2G022563 or GRMZM2G063024 or GRMZM2G022563 or GRMZM2G380650 or GRMZM2G022563 or GRMZM2G167438 or GRMZM2G124335 or GRMZM2G445602 or GRMZM2G124335 or GRMZM2G164974 or GRMZM2G124335 or GRMZM2G149636 or GRMZM2G124335 or GRMZM2G003138 or GRMZM2G124335 or GRMZM2G063024 or GRMZM2G124335 or GRMZM2G380650 or GRMZM2G124335 or GRMZM2G167438 or GRMZM2G445602 or GRMZM2G164974 or GRMZM2G445602 or GRMZM2G149636 or GRMZM2G445602 or GRMZM2G003138 or GRMZM2G445602 or GRMZM2G063024 or GRMZM2G445602 or GRMZM2G380650 or GRMZM2G445602 or GRMZM2G167438 or GRMZM2G164974 or GRMZM2G149636 or GRMZM2G164974 or GRMZM2G003138 or GRMZM2G164974 or GRMZM2G063024 or GRMZM2G164974 or GRMZM2G380650 or GRMZM2G164974 or GRMZM2G167438 or GRMZM2G149636 or GRMZM2G003138 or GRMZM2G149636 or GRMZM2G063024 or GRMZM2G149636 or GRMZM2G380650 or GRMZM2G149636 or GRMZM2G167438 or GRMZM2G003138 or GRMZM2G063024 or GRMZM2G003138 or GRMZM2G380650 or GRMZM2G003138 or GRMZM2G167438 or GRMZM2G063024 or GRMZM2G380650 or GRMZM2G063024 or GRMZM2G167438 or GRMZM2G380650 or GRMZM2G167438